Pathway: Streptomycin biosynthesis - Lactococcus lactis subsp. cremoris NZ9000
KEGG pathway lln00521
Organism: Lactococcus lactis subsp. cremoris NZ9000 (Prokaryotes > Bacteria > Bacilli > Lactococcus)
Derived from the reference map by orthology, which does not show that the pathway is active here.
Class: Metabolism > Biosynthesis of other secondary metabolites

Streptomycin is an aminocyclitol-aminoglycoside antibiotic produced by Streptomyces griseus. Streptomycin consists of aminocyclitol (streptidine), 6-deoxyhexose (streptose), and N-methyl-L-glucosamine moieties, which are formed by independent biosynthetic pathways. All of the moieties are derived from D-glucose. The streptidine moiety is synthesized via myo-inositol, which is then oxidized at C-1 and transaminated to give scyllo-inosamine. After phosphorylation, the compound is transamidinated by arginine. The same procedure is repeated at the C-3 position. The streptose moiety is made from D-glucose via a dTDP-glucose pathway. The exact biosynthetic route for the N-methyl-L-glucosamine moiety is unknown, though the biosynthetic gene cluster have been proposed.

dTDP-L-Rha biosynthesis, Glc-1P => dTDP-L-Rha (module M00793, complete in this genome):
1. D-Glucose 1-phosphate => dTDP-glucose. dTTP + D-Glucose 1-phosphate <=> Diphosphate + dTDP-glucose (R02328, EC 2.7.7.24). Catalysed by glucose-1-phosphate thymidylyltransferase: LLNZ_01075.
2. dTDP-glucose => dTDP-4-oxo-6-deoxy-D-glucose. dTDP-glucose <=> dTDP-4-oxo-6-deoxy-D-glucose + H2O (R06513, EC 4.2.1.46). Catalysed by dTDP-glucose 4,6-dehydratase: LLNZ_01090.
3. dTDP-4-oxo-6-deoxy-D-glucose <=> dTDP-4-dehydro-beta-L-rhamnose (R06514, EC 5.1.3.13). Catalysed by dTDP-4-dehydrorhamnose 3,5-epimerase: LLNZ_01080.
4. dTDP-4-dehydro-beta-L-rhamnose => dTDP-L-rhamnose. dTDP-L-rhamnose + NADP+ <=> dTDP-4-dehydro-beta-L-rhamnose + NADPH + H+ (R02777, EC 1.1.1.133). Catalysed by dTDP-4-dehydrorhamnose reductase: LLNZ_01095.

Further reactions:
- 1D-myo-Inositol 3-phosphate => myo-Inositol. 1D-myo-Inositol 3-phosphate + H2O <=> myo-Inositol + Orthophosphate (R01187, EC 3.1.3.25). Catalysed by myo-inositol-1(or 4)-monophosphatase: LLNZ_02665.
- D-Glucose => D-Glucose 6-phosphate. ATP + D-Glucose <=> ADP + D-Glucose 6-phosphate (R00299, EC 2.7.1.2). Catalysed by glucokinase: LLNZ_11885.

Modules complete in this genome:
- dTDP-L-Rha biosynthesis, Glc-1P => dTDP-L-Rha (M00793)
